Reactions with no subsystem in Rhodococcus aetherivorans (part 3 of 3)
Subsystem of KBase model GCF_000982715.1, a genome-scale metabolic model of Rhodococcus aetherivorans. It holds 227 reactions and 335 genes.

227. S-Adenosyl-L-methionine hydrolase (rxn00125_c0), EC 3.3.1.2
   H+ + 5-Methylthioadenosine + L-Homoserine => H2O + S-Adenosyl-L-methionine  (cytosol)